AGORA2 Staphylococcus aureus M1253: Propanoate metabolism
Organism: Staphylococcus aureus M1253
5 reactions and 7 genes.

- Acetoacetate + ATP + CoA → Acetoacetyl-CoA + AMP + Diphosphate in the cytosol. Acetoacetyl Coenzyme A:Acetate Coa-Transferase (EC 6.2.1.16), encoded by unknown gene and (U7E_RS10950 or U7E_RS09330 or U7E_RS09060).
- 2-Oxobutanoate + CoA → Formate + Propanoyl-CoA in the cytosol. 2-Oxobutanoate formate lyase (EC 2.3.1.54), encoded by U7E_RS09290.
- phosphate + Propanoyl-CoA → CoA + Propanoyl phosphate in the cytosol. Phosphate acetyltransferase (EC 2.3.1.8), encoded by U7E_RS11015.
- ADP + Propanoyl phosphate ⇌ ATP + Propionate in the cytosol. Propionate kinase (EC 2.7.2.1), encoded by U7E_RS16720.
- ATP + CoA + Propionate → ADP + phosphate + Propanoyl-CoA in the cytosol. Acetate Coenzyme A Ligase (ADP-Forming) (EC 6.2.1.13), encoded by U7E_RS16830 and unknown gene.